Lactobacillus plantarum strain ATCC 8014 (Tjmoutinho/Lactobacillus): Phenylalanine metabolism
Organism: Lactiplantibacillus plantarum
3 reactions and 4 genes.
The model file names no subsystems; reactions are grouped by the subsystem or pathway that their identifiers have in BiGG, VMH, KEGG or MetaCyc, so a group may be only a fragment of its pathway.

1. 2-phenylacetamide amidohydrolase (rxn01843_c), EC 3.5.1.4
   H2O + H+ + 2-Phenylacetamide ⇌ NH3 + PACT  (cytosol)
   Genes: 1590_._602_._peg_._2468

2. acetaldehyde:NAD+ oxidoreductase (CoA-acetylating) (rxn00171_c), EC 1.2.1.10
   NAD + CoA + Acetaldehyde ⇌ NADH + Acetyl-CoA + H+  (cytosol)
   Genes: 1590_._602_._peg_._197 or 1590_._602_._peg_._2545

3. L-Phenylalanine:2-oxoglutarate aminotransferase (rxn00493_c), EC 2.6.1.1, 2.6.1.5, 2.6.1.57
   2-Oxoglutarate + L-Phenylalanine ⇌ L-Glutamate + Phenylpyruvate  (cytosol)
   Genes: 1590_._602_._peg_._1396

Genes: 1590_._602_._peg_._2468, 1590_._602_._peg_._197, 1590_._602_._peg_._2545, 1590_._602_._peg_._1396